filtered-Reactions.tbl (DriesClose/Validation-PaRMMoSaHN): reductive TCA cycle II
Organism: an organism or community that the file does not name
12 reactions and 10 genes.

1. (S)-malate hydro-lyase (fumarate-forming), EC 4.2.1.2
   L-Malate ⇌ H2O + Fumarate  (cytosol)
   Genes: EGBHEG_02865 or EGBHEG_15415 or EGBHEG_15620

2. citrate hydroxymutase, EC 4.2.1.3, 4.2.1.4
   Citrate ⇌ Isocitrate  (cytosol)
   Genes: EGBHEG_22805

3. isocitrate hydro-lyase (cis-aconitate-forming), EC 4.2.1.3, 4.2.1.4
   Isocitrate ⇌ H2O + cis-Aconitate  (cytosol)
   Genes: EGBHEG_22805

4. citrate hydro-lyase (cis-aconitate-forming), EC 4.2.1.3, 4.2.1.4
   Citrate ⇌ H2O + cis-Aconitate  (cytosol)
   Genes: EGBHEG_22805

5. isocitrate hydro-lyase (cis-aconitate-forming), EC 4.2.1.3, 4.2.1.4
   D-threo-Isocitric acid ⇌ H2O + cis-Aconitate  (cytosol)
   Genes: EGBHEG_22805

6. isocitrate hydro-lyase (cis-aconitate-forming), EC 4.2.1.3, 4.2.1.4
   D-erythro-Isocitric acid ⇌ H2O + cis-Aconitate  (cytosol)
   Genes: EGBHEG_22805

7. rxn11735, EC 6.4.1.7
   ATP + 2-Oxoglutarate + H2CO3 → Phosphate + H+ + ADP + Oxalosuccinate  (cytosol)
   Genes: EGBHEG_05000 or EGBHEG_06090 or EGBHEG_18910

8. citrate hydroxymutase, EC 4.2.1.3, 4.2.1.4
   Citrate ⇌ D-threo-Isocitric acid  (cytosol)
   Genes: EGBHEG_22805

9. citrate hydroxymutase, EC 4.2.1.3, 4.2.1.4
   Citrate ⇌ D-erythro-Isocitric acid  (cytosol)
   Genes: EGBHEG_22805

10. pyruvate ferredoxin oxidoreductase, EC 1.2.7.1, 1.2.7.2
   H+ + CO2 + Acetyl-CoA + 2 Reducedferredoxin ⇌ Pyruvate + CoA + 2 Oxidizedferredoxin  (cytosol)
   Genes: EGBHEG_00510 or EGBHEG_09725 or EGBHEG_20805

11. PDH2, EC 1.2.7.1, 1.2.7.2
   2 H+ + Pyruvate + CoA + FMN → CO2 + Acetyl-CoA + FMNH2  (cytosol)
   Genes: EGBHEG_00510 or EGBHEG_09725 or EGBHEG_20805

12. 2-oxobutanoate:ferredoxin 2-oxidoreductase (CoA-propionylating), EC 1.2.7.1, 1.2.7.2
   CoA + 2-Oxobutyrate + 2 Oxidizedferredoxin → H+ + CO2 + Propionyl-CoA + 2 Reducedferredoxin  (cytosol)
   Genes: EGBHEG_00510 or EGBHEG_09725 or EGBHEG_20805